One subsystem of Path2Models BMID000000141959, a genome-scale metabolic model of Hyphomonas neptunium (strain ATCC 15444): 4 reactions and 10 genes.
The model assigns no subsystems; reactions are grouped by the KEGG pathway of their KEGG reaction, so a group may be only a fragment of its pathway. Arrows are two-way because the pipeline did not curate directions.

1. dTDP-6-deoxy-L-talose:NADP+ 4-oxidoreductase, EC 1.1.1.133, 1.1.1.134
   H(+) + dTDP-4-dehydro-6-deoxy-L-mannose(2-) + NADPH <=> NADP(+) + dTDP-6-deoxy-beta-L-mannose  (intracellular)
   Genes: HNE_0780 or MetaCyc_GI69_780_MONOMER

2. dTDP-4-dehydro-6-deoxy-D-glucose 3,5-epimerase, EC 5.1.3.13
   dTDP-4-dehydro-6-deoxy-L-mannose(2-) <=> dTDP-4-dehydro-6-deoxy-alpha-D-glucose  (intracellular)
   Genes: HNE_0779 or MetaCyc_GI69_791_MONOMER or MetaCyc_GI69_779_MONOMER

3. dTDPglucose 4,6-hydro-lyase, EC 4.2.1.46
   H2O + dTDP-4-dehydro-6-deoxy-alpha-D-glucose <=> dTDP-alpha-D-glucose  (intracellular)
   Genes: HNE_0790 or HNE_2698 or MetaCyc_GI69_790_MONOMER

4. dTTP:alpha-D-glucose-1-phosphate thymidylyltransferase, EC 2.7.7.24, 2.7.7.33
   H(+) + diphosphate(3-) + dTDP-alpha-D-glucose <=> H(+) + dTTP(3-) + alpha-D-glucose 1-phosphate(2-)  (intracellular)
   Genes: HNE_0789 or MetaCyc_GI69_789_MONOMER

Subsystem: Polyketide sugar unit biosynthesis